One subsystem of L_lactis_310 (DriesClose/Validation-PaRMMoSaHN), a genome-scale metabolic model of an organism or community that the file does not name: 9 reactions and 9 genes.

- ATP + L-Aspartate <-> ADP + 4-Phospho-L-aspartate in the cytosol. ATP:L-aspartate 4-phosphotransferase (EC 2.7.2.4), encoded by MAHDIM_04450. KEGG R00480; MetaNetX MNXR96085.
- Phosphate + NADP + L-Aspartate4-semialdehyde <-> H+ + NADPH + 4-Phospho-L-aspartate in the cytosol. L-Aspartate-4-semialdehyde:NADP+ oxidoreductase (phosphorylating) (EC 1.2.1.11), encoded by MAHDIM_09135. KEGG R02291; MetaNetX MNXR96039.
- Pyruvate + L-Aspartate4-semialdehyde -> H2O + H+ + (2S,4S)-4-Hydroxy-2,3,4,5-tetrahydrodipicolinate in the cytosol. L-Aspartate-4-semialdehyde hydro-lyase (adding pyruvate and cyclizing) (EC 4.3.3.7, 4.2.1.52), encoded by MAHDIM_09125.
- H+ + NADH + (2S,4S)-4-Hydroxy-2,3,4,5-tetrahydrodipicolinate -> H2O + NAD + tetrahydrodipicolinate in the cytosol. 2,3,4,5-Tetrahydrodipicolinate:NAD+ oxidoreductase (EC 1.17.1.8, 1.3.1.26), encoded by MAHDIM_08460.
- H+ + NADPH + (2S,4S)-4-Hydroxy-2,3,4,5-tetrahydrodipicolinate -> H2O + NADP + tetrahydrodipicolinate in the cytosol. 2,3,4,5-Tetrahydrodipicolinate:NADP+ oxidoreductase (EC 1.17.1.8, 1.3.1.26), encoded by MAHDIM_08460.
- H2O + N-acetyl-LL-2,6-diaminopimelate -> Acetate + LL-2,6-Diaminopimelate in the cytosol. N6-Acetyl-LL-2,6-diaminoheptanedioate amidohydrolase (EC 3.5.1.47, 3.1.1.62), encoded by MAHDIM_00005 or MAHDIM_02040 or MAHDIM_05875. KEGG R02733; MetaNetX MNXR97140.
- LL-2,6-Diaminopimelate <-> meso-2,6-Diaminopimelate in the cytosol. LL-2,6-Diaminoheptanedioate 2-epimerase (EC 5.1.1.7), no gene assigned. KEGG R02735; MetaNetX MNXR97143.
- H+ + meso-2,6-Diaminopimelate -> CO2 + L-Lysine in the cytosol. meso-2,6-diaminoheptanedioate carboxy-lyase (L-lysine-forming) (EC 4.1.1.20), encoded by MAHDIM_07315. KEGG R00451; MetaNetX MNXR97141.
- CoA + L-2-Acetamido-6-oxopimelate -> H2O + Acetyl-CoA + tetrahydrodipicolinate in the cytosol. Acetyl-CoA:L-2,3,4,5-tetrahydrodipicolinate N2-acetyltransferase (EC 2.3.1.89), encoded by MAHDIM_02035. KEGG R04364; MetaNetX MNXR95864.

Genes: MAHDIM_07315, MAHDIM_04450, MAHDIM_09135, MAHDIM_09125, MAHDIM_00005, MAHDIM_02040, MAHDIM_05875, MAHDIM_08460, MAHDIM_02035

Subsystem: L-lysine biosynthesis II